D-Alanine metabolism in Dialister invisus (metagenomic species pangenome msp_0212)
Subsystem of Gut microbiome atlas model msp_0212, a genome-scale metabolic model of Dialister invisus (metagenomic species pangenome msp_0212). It holds 4 reactions.
The model file names no subsystems; reactions are grouped by the subsystem or pathway that their identifiers have in BiGG, VMH, KEGG or MetaCyc, so a group may be only a fragment of its pathway.

1. L-Alanine racemase, EC 5.1.1.1
   L-Alanine ⇌ D-Alanine  (cytosol)

2. D-Alanine:2-oxoglutarate aminotransferase, EC 2.6.1.21
   2-Oxoglutarate + D-Alanine ⇌ Pyruvate + D-Glutamate  (cytosol)

3. D-AlanineD-Alanine ligase (ADP-forming), EC 6.3.2.4
   ATP + 2 D-Alanine → ADP + Phosphate + H+ + Ala-Ala  (cytosol)

4. D-Alanine:poly(ribitol phosphate) ligase (AMP-forming), EC 6.1.1.13
   ATP + D-Alanine + (Ribitol phosphate)n ⇌ PPi + AMP + O-D-Alanyl-poly(ribitol phosphate)  (cytosol)